Organism: Pseudomonas aeruginosa PAO1
Source: PAMDB

## Proteins
Glycerol-3-phosphate acyltransferase (plsB, PA3673); Phosphatidylserine decarboxylase proenzyme (psd, PA4957)

## Metabolites
Coenzyme A; Phosphate; Dihydroxyacetone phosphate; L-Serine; Carbon dioxide; Water; NADP; NADPH; Pyrophosphate; Hydrogen Ion; PE(16:0/18:1(9Z)); Cytidine triphosphate; Cytidine monophosphate; PG(16:0/16:0); Glycerol 3-phosphate; PGP(16:0/16:0); Stearoyl-CoA; Ethanolamine

Pathway: phospholipid biosynthesis CL(16:0/16:0/16:0/18:1(9Z))